Pathway: Fatty acid metabolism - Odoribacter splanchnicus
KEGG pathway osp01212
Organism: Odoribacter splanchnicus (Prokaryotes > Bacteria > Bacteroidota > Odoribacter)
Projected from a reference pathway through KEGG orthologs, so not all of it need apply to this organism.
Class: Pathway map

Fatty acid biosynthesis, elongation (module M00083, complete in this genome)
Step 1: Acetyl-[acyl-carrier protein] + Malonyl-[acyl-carrier protein] => Acetoacetyl-[acp]. Acetyl-[acyl-carrier protein] + Malonyl-[acyl-carrier protein] <=> Acetoacetyl-[acp] + CO2 + Acyl-carrier protein (R04355, EC 2.3.1.179). Catalysed by 3-oxoacyl-[acyl-carrier-protein] synthase II: Odosp_2974.
Step 2: Acetoacetyl-[acp] => (3R)-3-Hydroxybutanoyl-[acyl-carrier protein]. (3R)-3-Hydroxybutanoyl-[acyl-carrier protein] + NADP+ <=> Acetoacetyl-[acp] + NADPH + H+ (R04533, EC 1.1.1.100). Catalysed by 3-oxoacyl-[acyl-carrier protein] reductase: Odosp_0672, Odosp_0973.
Step 3: (3R)-3-Hydroxybutanoyl-[acyl-carrier protein] => But-2-enoyl-[acyl-carrier protein]. (3R)-3-Hydroxybutanoyl-[acyl-carrier protein] <=> But-2-enoyl-[acyl-carrier protein] + H2O (R04428, EC 4.2.1.59). Catalysed by UDP-3-O-[3-hydroxymyristoyl] N-acetylglucosamine deacetylase / 3-hydroxyacyl-[acyl-carrier-protein] dehydratase: Odosp_1902.
Step 4: But-2-enoyl-[acyl-carrier protein] => Butyryl-[acp]. Butyryl-[acp] + NAD+ <=> But-2-enoyl-[acyl-carrier protein] + NADH + H+ (R04429, EC 1.3.1.9). Catalysed by enoyl-[acyl-carrier protein] reductase I: Odosp_0765; enoyl-[acyl-carrier protein] reductase II: Odosp_1742. Alternatively: Butyryl-[acp] + NADP+ <=> But-2-enoyl-[acyl-carrier protein] + NADPH + H+ (R04430, EC 1.3.1.10). Catalysed by enoyl-[acyl-carrier protein] reductase I: Odosp_0765.
Step 5: Butyryl-[acp] + Malonyl-[acyl-carrier protein] => 3-Oxohexanoyl-[acp]. Butyryl-[acp] + Malonyl-[acyl-carrier protein] <=> 3-Oxohexanoyl-[acp] + CO2 + Acyl-carrier protein (R04952, EC 2.3.1.179). Catalysed by 3-oxoacyl-[acyl-carrier-protein] synthase II: Odosp_2974.
Step 6: 3-Oxohexanoyl-[acp] => (3R)-3-Hydroxyhexanoyl-[acyl-carrier protein]. (3R)-3-Hydroxyhexanoyl-[acyl-carrier protein] + NADP+ <=> 3-Oxohexanoyl-[acp] + NADPH + H+ (R04953, EC 1.1.1.100). Catalysed by 3-oxoacyl-[acyl-carrier protein] reductase: Odosp_0672, Odosp_0973.
Step 7: (3R)-3-Hydroxyhexanoyl-[acyl-carrier protein] => trans-Hex-2-enoyl-[acp]. (3R)-3-Hydroxyhexanoyl-[acyl-carrier protein] <=> trans-Hex-2-enoyl-[acp] + H2O (R04954, EC 4.2.1.59). Catalysed by UDP-3-O-[3-hydroxymyristoyl] N-acetylglucosamine deacetylase / 3-hydroxyacyl-[acyl-carrier-protein] dehydratase: Odosp_1902.
Step 8: trans-Hex-2-enoyl-[acp] => Hexanoyl-[acp]. Hexanoyl-[acp] + NAD+ <=> trans-Hex-2-enoyl-[acp] + NADH + H+ (R04955, EC 1.3.1.9). Catalysed by enoyl-[acyl-carrier protein] reductase I: Odosp_0765; enoyl-[acyl-carrier protein] reductase II: Odosp_1742. Alternatively: Hexanoyl-[acp] + NADP+ <=> trans-Hex-2-enoyl-[acp] + NADPH + H+ (R04956, EC 1.3.1.10). Catalysed by enoyl-[acyl-carrier protein] reductase I: Odosp_0765.
Step 9: Hexanoyl-[acp] + Malonyl-[acyl-carrier protein] => 3-Oxooctanoyl-[acp]. Hexanoyl-[acp] + Malonyl-[acyl-carrier protein] <=> 3-Oxooctanoyl-[acp] + CO2 + Acyl-carrier protein (R04957, EC 2.3.1.179). Catalysed by 3-oxoacyl-[acyl-carrier-protein] synthase II: Odosp_2974.
Step 10: 3-Oxooctanoyl-[acp] => (3R)-3-Hydroxyoctanoyl-[acyl-carrier protein]. (3R)-3-Hydroxyoctanoyl-[acyl-carrier protein] + NADP+ <=> 3-Oxooctanoyl-[acp] + NADPH + H+ (R04536, EC 1.1.1.100). Catalysed by 3-oxoacyl-[acyl-carrier protein] reductase: Odosp_0672, Odosp_0973.
Step 11: (3R)-3-Hydroxyoctanoyl-[acyl-carrier protein] => trans-Oct-2-enoyl-[acp]. (3R)-3-Hydroxyoctanoyl-[acyl-carrier protein] <=> trans-Oct-2-enoyl-[acp] + H2O (R04537, EC 4.2.1.59). Catalysed by UDP-3-O-[3-hydroxymyristoyl] N-acetylglucosamine deacetylase / 3-hydroxyacyl-[acyl-carrier-protein] dehydratase: Odosp_1902.
Step 12: trans-Oct-2-enoyl-[acp] => Octanoyl-[acp]. Octanoyl-[acp] + NAD+ <=> trans-Oct-2-enoyl-[acp] + NADH + H+ (R04958, EC 1.3.1.9). Catalysed by enoyl-[acyl-carrier protein] reductase I: Odosp_0765; enoyl-[acyl-carrier protein] reductase II: Odosp_1742. Alternatively: Octanoyl-[acp] + NADP+ <=> trans-Oct-2-enoyl-[acp] + NADPH + H+ (R04959, EC 1.3.1.10). Catalysed by enoyl-[acyl-carrier protein] reductase I: Odosp_0765.
Step 13: Octanoyl-[acp] + Malonyl-[acyl-carrier protein] => 3-Oxodecanoyl-[acp]. Octanoyl-[acp] + Malonyl-[acyl-carrier protein] <=> 3-Oxodecanoyl-[acp] + CO2 + Acyl-carrier protein (R04960, EC 2.3.1.179). Catalysed by 3-oxoacyl-[acyl-carrier-protein] synthase II: Odosp_2974.
Step 14: 3-Oxodecanoyl-[acp] => (3R)-3-Hydroxydecanoyl-[acyl-carrier protein]. (3R)-3-Hydroxydecanoyl-[acyl-carrier protein] + NADP+ <=> 3-Oxodecanoyl-[acp] + NADPH (R04534, EC 1.1.1.100). Catalysed by 3-oxoacyl-[acyl-carrier protein] reductase: Odosp_0672, Odosp_0973.
Step 15: (3R)-3-Hydroxydecanoyl-[acyl-carrier protein] => trans-Dec-2-enoyl-[acp]. (3R)-3-Hydroxydecanoyl-[acyl-carrier protein] <=> trans-Dec-2-enoyl-[acp] + H2O (R04535, EC 4.2.1.59). Catalysed by UDP-3-O-[3-hydroxymyristoyl] N-acetylglucosamine deacetylase / 3-hydroxyacyl-[acyl-carrier-protein] dehydratase: Odosp_1902.
Step 16: trans-Dec-2-enoyl-[acp] => Decanoyl-[acp]. Decanoyl-[acp] + NAD+ <=> trans-Dec-2-enoyl-[acp] + NADH + H+ (R04961, EC 1.3.1.9). Catalysed by enoyl-[acyl-carrier protein] reductase I: Odosp_0765; enoyl-[acyl-carrier protein] reductase II: Odosp_1742. Alternatively: Decanoyl-[acp] + NADP+ <=> trans-Dec-2-enoyl-[acp] + NADPH + H+ (R04962, EC 1.3.1.10). Catalysed by enoyl-[acyl-carrier protein] reductase I: Odosp_0765.
Step 17: Decanoyl-[acp] + Malonyl-[acyl-carrier protein] => 3-Oxododecanoyl-[acp]. Decanoyl-[acp] + Malonyl-[acyl-carrier protein] <=> 3-Oxododecanoyl-[acp] + CO2 + Acyl-carrier protein (R04963, EC 2.3.1.179). Catalysed by 3-oxoacyl-[acyl-carrier-protein] synthase II: Odosp_2974.
Step 18: 3-Oxododecanoyl-[acp] => (3R)-3-Hydroxydodecanoyl-[acyl-carrier protein]. (3R)-3-Hydroxydodecanoyl-[acyl-carrier protein] + NADP+ <=> 3-Oxododecanoyl-[acp] + NADPH + H+ (R04964, EC 1.1.1.100). Catalysed by 3-oxoacyl-[acyl-carrier protein] reductase: Odosp_0672, Odosp_0973.
Step 19: (3R)-3-Hydroxydodecanoyl-[acyl-carrier protein] => trans-Dodec-2-enoyl-[acp]. (3R)-3-Hydroxydodecanoyl-[acyl-carrier protein] <=> trans-Dodec-2-enoyl-[acp] + H2O (R04965, EC 4.2.1.59). Catalysed by UDP-3-O-[3-hydroxymyristoyl] N-acetylglucosamine deacetylase / 3-hydroxyacyl-[acyl-carrier-protein] dehydratase: Odosp_1902.
Step 20: trans-Dodec-2-enoyl-[acp] => Dodecanoyl-[acyl-carrier protein]. Dodecanoyl-[acyl-carrier protein] + NAD+ <=> trans-Dodec-2-enoyl-[acp] + NADH + H+ (R04724, EC 1.3.1.9). Catalysed by enoyl-[acyl-carrier protein] reductase I: Odosp_0765; enoyl-[acyl-carrier protein] reductase II: Odosp_1742. Alternatively: Dodecanoyl-[acyl-carrier protein] + NADP+ <=> trans-Dodec-2-enoyl-[acp] + NADPH + H+ (R04725, EC 1.3.1.10). Catalysed by enoyl-[acyl-carrier protein] reductase I: Odosp_0765.
Step 21: Dodecanoyl-[acyl-carrier protein] + Malonyl-[acyl-carrier protein] => 3-Oxotetradecanoyl-[acp]. Dodecanoyl-[acyl-carrier protein] + Malonyl-[acyl-carrier protein] <=> 3-Oxotetradecanoyl-[acp] + CO2 + Acyl-carrier protein (R04726, EC 2.3.1.179). Catalysed by 3-oxoacyl-[acyl-carrier-protein] synthase II: Odosp_2974.
Step 22: 3-Oxotetradecanoyl-[acp] => (3R)-3-Hydroxytetradecanoyl-[acyl-carrier protein]. (3R)-3-Hydroxytetradecanoyl-[acyl-carrier protein] + NADP+ <=> 3-Oxotetradecanoyl-[acp] + NADPH + H+ (R04566, EC 1.1.1.100). Catalysed by 3-oxoacyl-[acyl-carrier protein] reductase: Odosp_0672, Odosp_0973.
Step 23: (3R)-3-Hydroxytetradecanoyl-[acyl-carrier protein] => trans-Tetradec-2-enoyl-[acp]. (3R)-3-Hydroxytetradecanoyl-[acyl-carrier protein] <=> trans-Tetradec-2-enoyl-[acp] + H2O (R04568, EC 4.2.1.59). Catalysed by UDP-3-O-[3-hydroxymyristoyl] N-acetylglucosamine deacetylase / 3-hydroxyacyl-[acyl-carrier-protein] dehydratase: Odosp_1902.
Step 24: trans-Tetradec-2-enoyl-[acp] => Tetradecanoyl-[acp]. Tetradecanoyl-[acp] + NAD+ <=> trans-Tetradec-2-enoyl-[acp] + NADH + H+ (R04966, EC 1.3.1.9). Catalysed by enoyl-[acyl-carrier protein] reductase I: Odosp_0765; enoyl-[acyl-carrier protein] reductase II: Odosp_1742. Alternatively: Tetradecanoyl-[acp] + NADP+ <=> trans-Tetradec-2-enoyl-[acp] + NADPH + H+ (R04967, EC 1.3.1.10). Catalysed by enoyl-[acyl-carrier protein] reductase I: Odosp_0765.
Step 25: Tetradecanoyl-[acp] + Malonyl-[acyl-carrier protein] => 3-Oxohexadecanoyl-[acp]. Tetradecanoyl-[acp] + Malonyl-[acyl-carrier protein] <=> 3-Oxohexadecanoyl-[acp] + CO2 + Acyl-carrier protein (R04968, EC 2.3.1.179). Catalysed by 3-oxoacyl-[acyl-carrier-protein] synthase II: Odosp_2974.
Step 26: 3-Oxohexadecanoyl-[acp] => (3R)-3-Hydroxypalmitoyl-[acyl-carrier protein]. (3R)-3-Hydroxypalmitoyl-[acyl-carrier protein] + NADP+ <=> 3-Oxohexadecanoyl-[acp] + NADPH + H+ (R04543, EC 1.1.1.100). Catalysed by 3-oxoacyl-[acyl-carrier protein] reductase: Odosp_0672, Odosp_0973.
Step 27: (3R)-3-Hydroxypalmitoyl-[acyl-carrier protein] => trans-Hexadec-2-enoyl-[acp]. (3R)-3-Hydroxypalmitoyl-[acyl-carrier protein] <=> trans-Hexadec-2-enoyl-[acp] + H2O (R04544, EC 4.2.1.59). Catalysed by UDP-3-O-[3-hydroxymyristoyl] N-acetylglucosamine deacetylase / 3-hydroxyacyl-[acyl-carrier-protein] dehydratase: Odosp_1902.
Step 28: trans-Hexadec-2-enoyl-[acp] => Hexadecanoyl-[acp]. Hexadecanoyl-[acp] + NAD+ <=> trans-Hexadec-2-enoyl-[acp] + NADH + H+ (R04969, EC 1.3.1.9). Catalysed by enoyl-[acyl-carrier protein] reductase I: Odosp_0765; enoyl-[acyl-carrier protein] reductase II: Odosp_1742. Alternatively: Hexadecanoyl-[acp] + NADP+ <=> trans-Hexadec-2-enoyl-[acp] + NADPH + H+ (R04970, EC 1.3.1.10). Catalysed by enoyl-[acyl-carrier protein] reductase I: Odosp_0765.

Fatty acid biosynthesis, initiation (module M00082, partly present)
Step 1: Acetyl-CoA => Malonyl-CoA. ATP + Acetyl-CoA + HCO3- <=> ADP + Orthophosphate + Malonyl-CoA (R00742, EC 6.4.1.2). Catalysed by acetyl-CoA carboxylase, biotin carboxylase subunit: Odosp_2064.
Step 2: Malonyl-CoA => Malonyl-[acyl-carrier protein]. Malonyl-CoA + Acyl-carrier protein <=> CoA + Malonyl-[acyl-carrier protein] (R01626, EC 2.3.1.39). Catalysed by [acyl-carrier-protein] S-malonyltransferase: Odosp_2999, Odosp_3508.
Step 3: From the substrate of step 1: Acetyl-CoA => Acetyl-[acyl-carrier protein]. Reaction R01624. No gene is listed for this step.
Step 4: Acetyl-[acyl-carrier protein] + Malonyl-[acyl-carrier protein] => Acetoacetyl-[acp]. Reaction R04355 (Odosp_2974), as in step 1 of module M00083.
* Alternative to steps 3-4: Acetyl-CoA + Malonyl-[acyl-carrier protein] => Acetoacetyl-[acp]. Acetyl-CoA + Malonyl-[acyl-carrier protein] <=> Acetoacetyl-[acp] + CoA + CO2 (R10707, EC 2.3.1.180). Catalysed by 3-oxoacyl-[acyl-carrier-protein] synthase III: Odosp_0893, Odosp_0976, Odosp_2516, Odosp_3005.

Further reactions
* Hexanoyl-CoA => trans-Hex-2-enoyl-CoA. Hexanoyl-CoA + FAD <=> trans-Hex-2-enoyl-CoA + FADH2 (R04751, EC 1.3.8.1). Catalysed by butyryl-CoA dehydrogenase: Odosp_2054, Odosp_3179.
* Butanoyl-CoA <=> Crotonoyl-CoA. Butanoyl-CoA + FAD <=> FADH2 + Crotonoyl-CoA (R01175, EC 1.3.8.1). Catalysed by butyryl-CoA dehydrogenase: Odosp_2054, Odosp_3179.
* Hexadecanoic acid => Palmitoyl-CoA. ATP + Hexadecanoic acid + CoA <=> AMP + Palmitoyl-CoA + Diphosphate (R01280, EC 6.2.1.3). Catalysed by long-chain-fatty-acid---CoA ligase: Odosp_0974, Odosp_0991, Odosp_1308, Odosp_1309, Odosp_2911.
* Hexadecanoyl-[acp] => 3-Oxostearoyl-[acp]. Hexadecanoyl-[acp] + Malonyl-[acyl-carrier protein] <=> 3-Oxostearoyl-[acp] + Acyl-carrier protein + CO2 (R07762, EC 2.3.1.179). Catalysed by 3-oxoacyl-[acyl-carrier-protein] synthase II: Odosp_2974.
* 3-Oxostearoyl-[acp] => (3R)-3-Hydroxyoctadecanoyl-[acyl-carrier protein]. 3-Oxostearoyl-[acp] + NADPH + H+ <=> (3R)-3-Hydroxyoctadecanoyl-[acyl-carrier protein] + NADP+ (R07763, EC 1.1.1.100). Catalysed by 3-oxoacyl-[acyl-carrier protein] reductase: Odosp_0672, Odosp_0973.
* (2E)-Octadecenoyl-[acp] => Octadecanoyl-[acyl-carrier protein]. (2E)-Octadecenoyl-[acp] + NADH + H+ <=> Octadecanoyl-[acyl-carrier protein] + NAD+ (R07765, EC 1.3.1.9). Catalysed by enoyl-[acyl-carrier protein] reductase I: Odosp_0765; enoyl-[acyl-carrier protein] reductase II: Odosp_1742.

Modules complete in this genome
* beta-Oxidation, acyl-CoA synthesis (M00086)
* Fatty acid biosynthesis, elongation (M00083)
